AGORA2 Enterococcus faecium VRE 108: Folate metabolism
Organism: Enterococcus faecium VRE 108
11 reactions and 15 genes.

1. Meso-diaminopimelate D-dehydrogenase, EC 1.4.1.16
   meso-2,6-Diaminoheptanedioate + H2O + NADP+ <=> H+ + L-2-Amino-6-oxopimelate + NADPH + Ammonium  (cytosol)
   Genes: 1157472.3.431.peg

2. dihydrofolate synthase, EC 6.3.2.12
   ATP + Dihydropteroate + L-glutamate => ADP + 7,8-Dihydrofolate + H+ + phosphate  (cytosol)
   Genes: 1157472.3.1111_11_19.peg

3. dihydrofolate reductase, EC 1.5.1.3
   7,8-Dihydrofolate + NADP+ <=> Folate + NADPH  (cytosol)
   Genes: SM5_RS08835 or SM5_RS11845 or SM5_RS08580 or SM5_RS10195

4. Dihydrofolate Reductase, EC 1.5.1.3
   7,8-Dihydrofolate + H+ + NADPH <=> NADP+ + 5,6,7,8-Tetrahydrofolate  (cytosol)
   Genes: 1157472.3.1450_12.peg or 1157472.3.1504_12.peg or 1157472.3.1791_12.peg or 1157472.3.1793_12.peg or 1157472.3.2137_12.peg

5. TetrahydrofolateL-glutamate gamma-ligase (ADP-forming), EC 6.3.2.17
   ATP + L-glutamate + 5,6,7,8-Tetrahydrofolate => ADP + H+ + phosphate + Tetrahydrofolyl-[Glu](2)  (cytosol)
   Genes: 1157472.3.1111_11_19.peg

6. Formate-Tetrahydrofolate Ligase, EC 6.3.2.17
   ATP + Formate + 5,6,7,8-Tetrahydrofolate => 10-Formyltetrahydrofolate + ADP + phosphate  (cytosol)
   Genes: SM5_RS10795

7. Folylpolyglutamate Synthetase (10Fthf), EC 6.3.2.17
   10-Formyltetrahydrofolate + ATP + 4 L-glutamate => 10-formyltetrahydrofolate-[Glu](5) + ADP + 3 H2O + H+ + phosphate  (cytosol)
   Genes: SM5_RS06955 and SM5_RS06955

8. Methenyltetrahydrofolate Cyclohydrolase, EC 3.5.4.9
   H2O + 5,10-Methenyltetrahydrofolate <=> 10-Formyltetrahydrofolate + H+  (cytosol)
   Genes: SM5_RS10795 or (SM5_RS14345 and SM5_RS14345)

9. 5-Formethyltetrahydrofolate Cyclo-Ligase, EC 6.3.3.2
   5-formyltetrahydrofolate(2-) + ATP => ADP + 5,10-Methenyltetrahydrofolate + phosphate  (cytosol)
   Genes: SM5_RS08860

10. Methylenetetrahydrofolate Dehydrogenase (NADP), EC 1.5.1.5
   5,10-Methylenetetrahydrofolate + NADP+ <=> 5,10-Methenyltetrahydrofolate + NADPH  (cytosol)
   Genes: SM5_RS14345 and SM5_RS14345

11. methylenetetrahydrofolate reductase NADPH2, EC 1.5.1.20
   5-Methyltetrahydrofolate + NADP+ <=> 2 H+ + 5,10-Methylenetetrahydrofolate + NADPH  (cytosol)